OCT_reduced_model_CF_WT_P2_Bio141 (LewisLabUCSD/iCHO3K): C5-BRANCHED DIBASIC ACID METABOLISM
Organism: an organism or community that the file does not name
6 reactions and 4 genes.

- CoA + gtp c10h12n5o14p3 + itaconate c5h4o4 ⇌ phosphate + gdp c10h12n5o11p2 + itaconyl coa c26h35n7o19p3s in the mitochondrion. Itaconate--CoA ligase (GDP-forming), mitochondrial (EC 6.2.1.4), encoded by Suclg1 and Suclg2.
- h2o + itaconyl coa c26h35n7o19p3s ⇌ (3s)-citramalyl-coa(5-); 2-hydroxy-2-methyl-butanedioyl - coa in the mitochondrion. L-Citramalyl-CoA hydro-lyase, mitochondrial (EC 4.2.1.56), encoded by Clybl.
- (3s)-citramalyl-coa(5-); 2-hydroxy-2-methyl-butanedioyl - coa → pyruvate + acetyl-coa in the mitochondrion. L-Citramalyl-CoA pyruvate-lyase (EC 4.1.3.25), encoded by Clybl.
- CoA + atp c10h12n5o13p3 + itaconate c5h4o4 ⇌ adp c10h12n5o10p2 + phosphate + itaconyl coa c26h35n7o19p3s in the mitochondrion. Itaconate--CoA ligase (ADP-forming), mitochondrial (EC 6.2.1.5), encoded by Suclg1 and Sucla2.
- CoA + atp c10h12n5o13p3 + mesaconate;(e)-2-methyl-2-butenedioic acid ⇌ adp c10h12n5o10p2 + phosphate + mesaconyl-coa in the mitochondrion. mesaconate--CoA ligase (ADP-forming), mitochondrial, encoded by Suclg1 and Sucla2.
- CoA + gtp c10h12n5o14p3 + mesaconate;(e)-2-methyl-2-butenedioic acid ⇌ phosphate + gdp c10h12n5o11p2 + mesaconyl-coa in the mitochondrion. mesaconate--CoA ligase (GDP-forming), encoded by Suclg1 and Suclg2.